Ubiquinone and other terpenoid-quinone biosynthesis in Escherichia coli KTE12
Subsystem of AGORA2 Escherichia coli KTE12, a genome-scale metabolic model of Escherichia coli KTE12, version 2.01. It holds 29 reactions and 18 genes.

1. oxidoreductase, EC 1.14.13.-
   2-Octaprenyl-3-methyl-6-methoxy-1,4-benzoquinone + NADPH + O2 → H2O + NADP+ + 2-Octaprenyl-3-methyl-5-hydroxy-6-methoxy-1,4-benzoquinone  (cytosol)
   Genes: 1169332.3.653_16.peg

2. 3-demethylubiquinone-9 3-o-methyltransferase, EC 2.1.1.64
   S-Adenosyl-L-methionine + 2-Octaprenyl-3-methyl-5-hydroxy-6-methoxy-1,4-benzoquinone ⇌ S-Adenosyl-L-homocysteine + Ubiquinone-8  (cytosol)
   Genes: 1169332.3.2318_11.peg or 1169332.3.2318_11.peg

3. S-adenosylmethione,2-demthylmenaquinone methyltransferase (menaquinone 7)
   S-Adenosyl-L-homocysteine + Menaquinol 7 + NADP+ → 2-Demethylmenaquinone 7 + S-Adenosyl-L-methionine + NADPH  (cytosol)

4. 1,4-dihydroxy-2-naphthoate polyprenyltransferase, EC 2.5.1.74
   2-Demethylmenaquinone 7 + CO2 + NADH + Diphosphate → 1,4-Dihydroxy-2-naphthoate + all-trans-Heptaprenyl diphosphate + NAD+  (cytosol)

5. 1,4-dihydroxy-2-naphthoate octaprenyltransferase (EC 2.5.1.74)
   1,4-Dihydroxy-2-naphthoate + Phytyl diphosphate ⇌ CO2 + Demethylphylloquinone + H+ + Diphosphate  (cytosol)
   Genes: WP_001307494.1

6. 1,4-dihydroxy-2-naphthoate octaprenyltransferase
   1,4-Dihydroxy-2-naphthoate + all-trans-Octaprenyl diphosphate → 2-Demethylmenaquinone 8 + CO2 + H+ + Diphosphate  (cytosol)
   Genes: 1169332.3.4167.peg

7. S-adenosylmethione:2-demthylmenaquinone methyltransferase (menaquinone 8)
   2-Demethylmenaquinone 8 + S-Adenosyl-L-methionine ⇌ S-Adenosyl-L-homocysteine + H+ + Menaquinone 8  (cytosol)
   Genes: 1169332.3.4066.peg

8. 1,4-dihydroxy-2-naphthoate octaprenyltransferase, EC 2.5.1.74
   1,4-Dihydroxy-2-naphthoate + H+ + all-trans-Octaprenyl diphosphate → 2-Demethylmenaquinol 8 + CO2 + Diphosphate  (cytosol)
   Genes: WP_001307494.1

9. S-adenosylmethione:2-demthylmenaquinole methyltransferase (menaquinone 8), EC 2.1.1.163
   2-Demethylmenaquinol 8 + S-Adenosyl-L-methionine → S-Adenosyl-L-homocysteine + H+ + Menaquinol 8  (cytosol)

10. 3-Dimethylubiquinonol 3-methyltransferase, EC 2.1.1.64
   2-Octaprenyl-3-methyl-5-hydroxy-6-methoxy-1,4-benzoquinol + S-Adenosyl-L-methionine → S-Adenosyl-L-homocysteine + H+ + Ubiquinol-8  (cytosol)

11. 2-octaprenyl-6-hydroxyphenol methylase, EC 2.1.1.222, 2.1.1.64
   2-Octaprenyl-6-hydroxyphenol + S-Adenosyl-L-methionine → 2-Octaprenyl-6-methoxyphenol + S-Adenosyl-L-homocysteine + H+  (cytosol)
   Genes: 1169332.3.2318_11.peg or 1169332.3.2318_11.peg

12. 2-octaprenyl-6-methoxyphenol hydroxylase, EC 1.14.13.-
   2-Octaprenyl-6-methoxyphenol + O2 → 2-Octaprenyl-6-methoxy-1,4-benzoquinone + H2O  (cytosol)
   Genes: 1169332.3.3031.peg

13. 2-octaprenyl-6-methoxyphenol hydroxylase (anaerobic), EC 1.14.13.-
   2-Octaprenyl-6-methoxyphenol + 2 ATP + 3 H2O + NAD+ → 2-Octaprenyl-6-methoxy-1,4-benzoquinol + 2 ADP + 3 H+ + NADH + 2 phosphate  (cytosol)

14. 2-Octaprenyl-6-methoxy-benzoquinol methylase, EC 2.1.1.201
   2-Octaprenyl-6-methoxy-1,4-benzoquinol + S-Adenosyl-L-methionine → 2-Octaprenyl-3-methyl-6-methoxy- 1,4-benzoquinol + S-Adenosyl-L-homocysteine + H+  (cytosol)

15. 2-Octaprenyl-3-methyl-6-methoxy-1,4-benzoquinol hydroxylase (anaerobic), EC 1.14.13.-
   2-Octaprenyl-3-methyl-6-methoxy- 1,4-benzoquinol + 2 ATP + 3 H2O + NAD+ → 2-Octaprenyl-3-methyl-5-hydroxy-6-methoxy-1,4-benzoquinol + 2 ADP + 3 H+ + NADH + 2 phosphate  (cytosol)

16. Chorismate pyruvate lyase, EC 4.1.3.40
   chorismate → 4-hydroxybenzoate + Pyruvate  (cytosol)
   Genes: 1169332.3.4283_1.peg

17. Hydroxybenzoate octaprenyltransferase, EC 2.5.1.39
   4-hydroxybenzoate + all-trans-Octaprenyl diphosphate → 3-Octaprenyl-4-hydroxybenzoate + Diphosphate  (cytosol)
   Genes: 1169332.3.4284_4.peg

18. Octaprenyl-hydroxybenzoate decarboxylase, EC 4.1.1.-
   3-Octaprenyl-4-hydroxybenzoate + H+ → 2-Octaprenylphenol + CO2  (cytosol)
   Genes: 1169332.3.4074_6.peg

19. R04987, EC 1.14.13.-
   2-Octaprenylphenol + H+ + NADPH + O2 → 2-Octaprenyl-6-hydroxyphenol + H2O + NADP+  (cytosol)
   Genes: 1169332.3.3030.peg

20. 2-Octaprenylphenol hydroxylase (anaerobic)
   2-Octaprenylphenol + 2 ATP + 3 H2O + NAD+ → 2-Octaprenyl-6-hydroxyphenol + 2 ADP + 3 H+ + NADH + 2 phosphate  (cytosol)

21. 2 succinyl 6 hydroxy 2 4 cyclohexadiene 1 carboxylate synthase, EC 4.2.99.20, 2.2.1.9
   2-Oxoglutarate + H+ + Isochorismate ⇌ 2-Succinyl-6-hydroxy-2,4-cyclohexadiene-1-carboxylate + CO2 + Pyruvate  (cytosol)

22. O-succinylbenzoate-CoA synthase, EC 4.2.1.-
   2-Succinyl-6-hydroxy-2,4-cyclohexadiene-1-carboxylate → H2O + o-Succinylbenzoate  (cytosol)
   Genes: 1169332.3.2345.peg

23. o-succinylbenzoate-CoA ligase, EC 6.2.1.26
   ATP + CoA + o-Succinylbenzoate → AMP + Diphosphate + O-Succinylbenzoyl-CoA  (cytosol)
   Genes: 1169332.3.2344.peg

24. 1,4-dihydroxy-2-naphthoyl-CoA synthase
   H+ + O-Succinylbenzoyl-CoA → 1,4-Dihydroxy-2-naphthoyl-CoA + H2O  (cytosol)
   Genes: WCQ_RS08770

25. 1,4-dihydroxy-2-naphthoyl-CoA hydrolase
   1,4-Dihydroxy-2-naphthoyl-CoA + H2O → CoA + 1,4-Dihydroxy-2-naphthoate + H+  (cytosol)
   Genes: 1169332.3.1734.peg

26. naphthoate synthase, EC 4.1.3.36
   O-Succinylbenzoyl-CoA → CoA + 1,4-Dihydroxy-2-naphthoate  (cytosol)
   Genes: 1169332.3.2346.peg

27. isochorismate synthase, EC 5.4.99.6
   chorismate ⇌ Isochorismate  (cytosol)
   Genes: 1169332.3.2349.peg

28. 2-succinyl-5-enolpyruvyl-6-hydroxy-3-cyclohexene-1-carboxylic-acid synthase, EC 2.2.1.9
   2-Oxoglutarate + H+ + Isochorismate → 2-Succinyl-5-enolpyruvyl-6-hydroxy-3-cyclohexene-1-carboxylate + CO2  (cytosol)
   Genes: 1169332.3.2348.peg

29. 2-succinyl-6-hydroxy-2,4-cyclohexadiene-1-carboxylate synthase, EC 4.2.99.20
   2-Succinyl-5-enolpyruvyl-6-hydroxy-3-cyclohexene-1-carboxylate → 2-Succinyl-6-hydroxy-2,4-cyclohexadiene-1-carboxylate + Pyruvate  (cytosol)
   Genes: 1169332.3.2347.peg